Pathway: Microbial metabolism in diverse environments - Paenalcaligenes hominis (part 2 of 2)
KEGG pathway phn01120
Organism: Paenalcaligenes hominis (Prokaryotes > Bacteria > Betaproteobacteria > Paenalcaligenes)
Derived from the reference map by orthology, which does not show that the pathway is active here.

[Further reactions]
  Porphobilinogen <=> Hydroxymethylbilane. 4 Porphobilinogen + H2O <=> Hydroxymethylbilane + 4 Ammonia (R00084, EC 2.5.1.61). Catalysed by hydroxymethylbilane synthase: PAEH1_02910.
  Hydroxymethylbilane <=> Uroporphyrinogen III. Hydroxymethylbilane <=> Uroporphyrinogen III + H2O (R03165, EC 4.2.1.75). Catalysed by uroporphyrinogen-III synthase: PAEH1_02905.
  Uroporphyrinogen III <=> Precorrin 2. 2 S-Adenosyl-L-methionine + Uroporphyrinogen III <=> 2 S-Adenosyl-L-homocysteine + Precorrin 2 (R03194, EC 2.1.1.107). Catalysed by uroporphyrin-III C-methyltransferase / precorrin-2 dehydrogenase / sirohydrochlorin ferrochelatase: PAEH1_09130; uroporphyrin-III C-methyltransferase: PAEH1_02900.
  Precorrin 2 <=> Sirohydrochlorin. Precorrin 2 + NAD+ <=> Sirohydrochlorin + NADH + H+ (R03947, EC 1.3.1.76). Catalysed by uroporphyrin-III C-methyltransferase / precorrin-2 dehydrogenase / sirohydrochlorin ferrochelatase: PAEH1_09130.
  Isocitrate <=> Glyoxylate. Isocitrate <=> Succinate + Glyoxylate (R00479, EC 4.1.3.1). Catalysed by isocitrate/methylisocitrate lyase: PAEH1_04385.
  3-Phospho-D-glycerate <=> 3-Phosphonooxypyruvate. 3-Phospho-D-glycerate + NAD+ <=> 3-Phosphonooxypyruvate + NADH + H+ (R01513, EC 1.1.1.95). Catalysed by D-3-phosphoglycerate dehydrogenase / 2-oxoglutarate reductase: PAEH1_00610.
  D-Ribose 5-phosphate <=> 5-Phospho-alpha-D-ribose 1-diphosphate. ATP + D-Ribose 5-phosphate <=> AMP + 5-Phospho-alpha-D-ribose 1-diphosphate (R01049, EC 2.7.6.1). Catalysed by ribose-phosphate pyrophosphokinase: PAEH1_10950.
  D-Lysine <=> 6-Amino-2-oxohexanoate. D-Lysine + 2-Oxo acid <=> 6-Amino-2-oxohexanoate + D-Amino acid (R02851, EC 2.6.1.21). Catalysed by D-alanine transaminase: PAEH1_09460.
  Delta1-Piperideine-2-carboxylate <=> L-Pipecolate. L-Pipecolate + NAD+ <=> Delta1-Piperideine-2-carboxylate + NADH + H+ (R02201, EC 1.5.1.1). Catalysed by 1-piperideine-2-carboxylate/1-pyrroline-2-carboxylate reductase [NAD(P)H]: PAEH1_12825.
  L-Serine <=> 5,10-Methylenetetrahydromethanopterin. L-Serine + 5,6,7,8-Tetrahydromethanopterin <=> 5,10-Methylenetetrahydromethanopterin + Glycine + H2O (R09099, EC 2.1.2.1). Catalysed by glycine hydroxymethyltransferase: glyA.
  2-Phospho-D-glycerate <=> 3-Phospho-D-glycerate (R01518, EC 5.4.2.11). Catalysed by 2,3-bisphosphoglycerate-dependent phosphoglycerate mutase: gpmA (PAEH1_07055); 2,3-bisphosphoglycerate-dependent phosphoglycerate mutase: PAEH1_11740.
  alpha-D-Glucose 6-phosphate <=> beta-D-Fructose 6-phosphate (R02740, EC 5.3.1.9). Catalysed by glucose-6-phosphate isomerase: PAEH1_09290.
  Toluate <=> cis-1,2-Dihydroxy-4-methylcyclohexa-3,5-diene-1-carboxylate. Toluate + Oxygen + NADPH + H+ <=> cis-1,2-Dihydroxy-4-methylcyclohexa-3,5-diene-1-carboxylate + NADP+ (R05291, EC 1.14.12.-). Catalysed by benzoate/toluate 1,2-dioxygenase subunit beta: PAEH1_10150.
  2,5-Dihydroxybenzoate <=> Maleylpyruvate. 2,5-Dihydroxybenzoate + Oxygen <=> Maleylpyruvate (R02656, EC 1.13.11.4). Catalysed by gentisate 1,2-dioxygenase: PAEH1_09400.
  3-Fumarylpyruvate <=> Fumarate + Pyruvate. 3-Fumarylpyruvate + H2O <=> Fumarate + Pyruvate (R01085, EC 3.7.1.20). Catalysed by fumarylpyruvate hydrolase: PAEH1_02885.
  4-Hydroxybenzoate <=> Phenol. 4-Hydroxybenzoate <=> Phenol + CO2 (R01238, EC 4.1.1.61). Catalysed by flavin prenyltransferase: PAEH1_09960.
  3,4-Dihydroxybenzoate <=> 4-Carboxy-2-hydroxymuconate semialdehyde. 3,4-Dihydroxybenzoate + Oxygen <=> 4-Carboxy-2-hydroxymuconate semialdehyde (R01632, EC 1.13.11.8). Catalysed by protocatechuate 4,5-dioxygenase, alpha chain: PAEH1_07115; protocatechuate 4,5-dioxygenase, beta chain: PAEH1_07110.
  Formate <=> CO2. Formate + NAD+ <=> H+ + CO2 + NADH (R00519, EC 1.17.1.9). Catalysed by formate dehydrogenase major subunit: PAEH1_00655, PAEH1_11010; formate dehydrogenase iron-sulfur subunit: PAEH1_00660, PAEH1_11015; formate dehydrogenase subunit delta: PAEH1_11000; formate dehydrogenase subunit gamma: PAEH1_00665, PAEH1_11020.
  4-Hydroxybenzoate <=> 3,4-Dihydroxybenzoate. 4-Hydroxybenzoate + Oxygen + NADPH + H+ <=> 3,4-Dihydroxybenzoate + NADP+ + H2O (R01298, EC 1.14.13.2). Catalysed by p-hydroxybenzoate 3-monooxygenase: PAEH1_07150.
  4-Hydroxybenzoate <=> 4-Hydroxybenzoyl-CoA. 4-Hydroxybenzoyl-CoA + H2O <=> 4-Hydroxybenzoate + CoA (R01301, EC 3.1.2.23). Catalysed by 4-hydroxybenzoyl-CoA thioesterase: PAEH1_09410.
  Benzoate <=> (1R,6S)-1,6-Dihydroxycyclohexa-2,4-diene-1-carboxylate. Benzoate + NADPH + H+ + Oxygen <=> (1R,6S)-1,6-Dihydroxycyclohexa-2,4-diene-1-carboxylate + NADP+ (R05622, EC 1.14.12.10). Catalysed by benzoate/toluate 1,2-dioxygenase subunit beta: PAEH1_10150.
  S-(Hydroxymethyl)glutathione <=> S-Formylglutathione. S-(Hydroxymethyl)glutathione + NAD+ <=> S-Formylglutathione + NADH + H+ (R06983, EC 1.1.1.284). Catalysed by S-(hydroxymethyl)glutathione dehydrogenase / alcohol dehydrogenase: PAEH1_07600.
  S-Formylglutathione <=> Formate. S-Formylglutathione + H2O <=> Formate + Glutathione (R00527, EC 3.1.2.12). Catalysed by S-formylglutathione hydrolase: PAEH1_07595.
  D-Gluconic acid <=> 2-Keto-D-gluconic acid. D-Gluconic acid + NADP+ <=> 2-Keto-D-gluconic acid + NADPH + H+ (R01739, EC 1.1.1.215). Catalysed by glyoxylate/hydroxypyruvate/2-ketogluconate reductase: PAEH1_02945.
  Urea <=> HCO3- + Ammonia. Urea + 2 H2O <=> HCO3- + 2 Ammonia (R13420, EC 3.5.1.5). Catalysed by urease subunit alpha: PAEH1_12070; urease subunit beta: PAEH1_12075; urease subunit gamma: PAEH1_12085.
  Ammonia <=> L-Glutamine. ATP + L-Glutamate + Ammonia <=> ADP + Orthophosphate + L-Glutamine (R00253, EC 6.3.1.2). Catalysed by glutamine synthetase: PAEH1_01180.
  Urate <=> 5-Hydroxyisourate. Urate + NADH + H+ + Oxygen <=> 5-Hydroxyisourate + NAD+ + H2O (R09514, EC 1.14.13.113). Catalysed by FAD-dependent urate hydroxylase: PAEH1_05725.
  Sulfate <=> Adenylyl sulfate. ADP + Sulfate <=> Orthophosphate + Adenylyl sulfate (R00530, EC 2.7.7.5). Catalysed by sulfate adenylyltransferase (ADP) / ATP adenylyltransferase: PAEH1_10390.
  Sulfite <=> Sulfate. Sulfite + Oxygen + H2O <=> Sulfate + Hydrogen peroxide (R00533, EC 1.8.3.1). Catalysed by sulfite oxidase: PAEH1_08790.
  Anthraniloyl-CoA <=> 2-Amino-5-oxocyclohex-1-enecarbonyl-CoA. Anthraniloyl-CoA + Oxygen + 2 NADH + 2 H+ <=> 2-Amino-5-oxocyclohex-1-enecarbonyl-CoA + H2O + 2 NAD+ (R03998, EC 1.14.13.40). Catalysed by anthraniloyl-CoA monooxygenase: PAEH1_09405.
  Anthraniloyl-CoA <=> 2-Amino-5-oxocyclohex-1-enecarbonyl-CoA. Anthraniloyl-CoA + Oxygen + 2 NADPH + 2 H+ <=> 2-Amino-5-oxocyclohex-1-enecarbonyl-CoA + H2O + 2 NADP+ (R03999, EC 1.14.13.40). Catalysed by anthraniloyl-CoA monooxygenase: PAEH1_09405.
  Thiosulfate <=> Sulfite. Thiosulfate + Cyanide ion <=> Sulfite + Thiocyanate (R01931, EC 2.8.1.1). Catalysed by thiosulfate/3-mercaptopyruvate sulfurtransferase: PAEH1_12590.
  Thiosulfate <=> Tetrathionate. Tetrathionate + 2 e- <=> 2 Thiosulfate (R10150). Catalysed by tetrathionate reductase subunit A: PAEH1_04660; tetrathionate reductase subunit B: PAEH1_04650; tetrathionate reductase subunit C: PAEH1_04655.
  Parapyruvate <=> Pyruvate. Parapyruvate <=> 2 Pyruvate (R00008, EC 4.1.3.17). Catalysed by 4-hydroxy-4-methyl-2-oxoglutarate aldolase: PAEH1_07125.
  D-Glucose 1-phosphate <=> UDP-glucose. UTP + D-Glucose 1-phosphate <=> Diphosphate + UDP-glucose (R00289, EC 2.7.7.9). Catalysed by UTP--glucose-1-phosphate uridylyltransferase: PAEH1_03590.
  UDP-glucose <=> UDP-glucuronate. UDP-glucose + H2O + 2 NAD+ <=> UDP-glucuronate + 2 NADH + 2 H+ (R00286, EC 1.1.1.22). Catalysed by UDPglucose 6-dehydrogenase: PAEH1_03695.
  4-Carboxy-4-hydroxy-2-oxoadipate <=> Pyruvate + Oxaloacetate. 4-Carboxy-4-hydroxy-2-oxoadipate <=> Oxaloacetate + Pyruvate (R00350, EC 4.1.3.17). Catalysed by 4-hydroxy-4-methyl-2-oxoglutarate aldolase: PAEH1_07125.
  O-Phospho-L-serine <=> L-Serine. O-Phospho-L-serine + H2O <=> L-Serine + Orthophosphate (R00582, EC 3.1.3.3). Catalysed by phosphoserine phosphatase: PAEH1_05310.
  Ethanol <=> Acetaldehyde. Ethanol + NAD+ <=> Acetaldehyde + NADH + H+ (R00754, EC 1.1.1.1). Catalysed by S-(hydroxymethyl)glutathione dehydrogenase / alcohol dehydrogenase: PAEH1_07600.
  D-Fructose 1-phosphate <=> Glycerone phosphate. D-Fructose 1-phosphate <=> Glycerone phosphate + D-Glyceraldehyde (R02568, EC 4.1.2.13). Catalysed by fructose-bisphosphate aldolase, class II: PAEH1_11255.
  Pyridoxamine <=> Pyridoxal. Pyridoxamine + H2O + Oxygen <=> Pyridoxal + Ammonia + Hydrogen peroxide (R01710, EC 1.4.3.5). Catalysed by pyridoxamine 5'-phosphate oxidase: PAEH1_06065.
  Pyridoxine <=> Pyridoxal. Pyridoxine + Oxygen <=> Pyridoxal + Hydrogen peroxide (R01711, EC 1.4.3.5). Catalysed by pyridoxamine 5'-phosphate oxidase: PAEH1_06065.
  L-Homoserine <=> O-Phospho-L-homoserine. ATP + L-Homoserine <=> ADP + O-Phospho-L-homoserine (R01771, EC 2.7.1.39). Catalysed by homoserine kinase type II: PAEH1_02475.
  O-Phospho-L-homoserine <=> L-Threonine. O-Phospho-L-homoserine + H2O <=> L-Threonine + Orthophosphate (R01466, EC 4.2.3.1). Catalysed by threonine synthase: PAEH1_12670.
  L-Homoserine <=> L-Aspartate 4-semialdehyde. L-Homoserine + NAD+ <=> L-Aspartate 4-semialdehyde + NADH + H+ (R01773, EC 1.1.1.3). Catalysed by homoserine dehydrogenase: PAEH1_12665.
  L-Homoserine <=> L-Aspartate 4-semialdehyde. L-Homoserine + NADP+ <=> L-Aspartate 4-semialdehyde + NADPH + H+ (R01775, EC 1.1.1.3). Catalysed by homoserine dehydrogenase: PAEH1_12665.
  Vanillate <=> 3,4-Dihydroxybenzoate. Vanillate + Oxygen + NADH + H+ <=> 3,4-Dihydroxybenzoate + NAD+ + H2O + Formaldehyde (R05274, EC 1.14.13.82). Catalysed by vanillate monooxygenase: PAEH1_08445; vanillate monooxygenase ferredoxin subunit: PAEH1_08450.
  2-Carboxy-2,5-dihydro-5-oxofuran-2-acetate <=> 2-Oxo-2,3-dihydrofuran-5-acetate. 2-Carboxy-2,5-dihydro-5-oxofuran-2-acetate <=> 2-Oxo-2,3-dihydrofuran-5-acetate + CO2 (R03470, EC 4.1.1.44). Catalysed by 4-carboxymuconolactone decarboxylase: PAEH1_00545.
  3-Hydroxy-3-(4-methylpent-3-en-1-yl)glutaryl-CoA <=> 7-Methyl-3-oxo-6-octenoyl-CoA. 3-Hydroxy-3-(4-methylpent-3-en-1-yl)glutaryl-CoA <=> 7-Methyl-3-oxo-6-octenoyl-CoA + Acetate (R08090, EC 4.1.3.4). Catalysed by hydroxymethylglutaryl-CoA lyase: PAEH1_05665, PAEH1_07500.
  (2E)-5-Methylhexa-2,4-dienoyl-CoA <=> 3-Hydroxy-5-methylhex-4-enoyl-CoA. (2E)-5-Methylhexa-2,4-dienoyl-CoA + H2O <=> 3-Hydroxy-5-methylhex-4-enoyl-CoA (R08093, EC 4.2.1.17). Catalysed by enoyl-CoA hydratase: PAEH1_10245.
  2,3,4,5-Tetrahydrodipicolinate <=> (2S,4S)-4-Hydroxy-2,3,4,5-tetrahydrodipicolinate. 2,3,4,5-Tetrahydrodipicolinate + NAD+ + H2O <=> (2S,4S)-4-Hydroxy-2,3,4,5-tetrahydrodipicolinate + NADH + H+ (R04198, EC 1.17.1.8). Catalysed by 4-hydroxy-tetrahydrodipicolinate reductase: PAEH1_05775.
  2,3,4,5-Tetrahydrodipicolinate <=> (2S,4S)-4-Hydroxy-2,3,4,5-tetrahydrodipicolinate. 2,3,4,5-Tetrahydrodipicolinate + NADP+ + H2O <=> (2S,4S)-4-Hydroxy-2,3,4,5-tetrahydrodipicolinate + NADPH + H+ (R04199, EC 1.17.1.8). Catalysed by 4-hydroxy-tetrahydrodipicolinate reductase: PAEH1_05775.
  Protoanemonin <=> cis-Acetylacrylate. Protoanemonin + H2O <=> cis-Acetylacrylate (R05510, EC 3.1.1.45). Catalysed by carboxymethylenebutenolidase: PAEH1_09965.
  2-Pyrone-4,6-dicarboxylate <=> (1E)-4-Oxobut-1-ene-1,2,4-tricarboxylate. 2-Pyrone-4,6-dicarboxylate + H2O <=> (1E)-4-Oxobut-1-ene-1,2,4-tricarboxylate (R04277, EC 3.1.1.57). Catalysed by 2-pyrone-4,6-dicarboxylate lactonase: PAEH1_07120.
  N-Succinyl-LL-2,6-diaminoheptanedioate <=> N-Succinyl-2-L-amino-6-oxoheptanedioate. N-Succinyl-LL-2,6-diaminoheptanedioate + 2-Oxoglutarate <=> N-Succinyl-2-L-amino-6-oxoheptanedioate + L-Glutamate (R04475, EC 2.6.1.17). Catalysed by acetylornithine/N-succinyldiaminopimelate aminotransferase: PAEH1_08345.
  (1E,3E)-4-Hydroxybuta-1,3-diene-1,2,4-tricarboxylate <=> (1E)-4-Oxobut-1-ene-1,2,4-tricarboxylate. (1E)-4-Oxobut-1-ene-1,2,4-tricarboxylate <=> (1E,3E)-4-Hydroxybuta-1,3-diene-1,2,4-tricarboxylate (R07839, EC 5.3.2.8). Catalysed by 4-oxalomesaconate tautomerase: PAEH1_07135.
  cis-4-Carboxymethylenebut-2-en-4-olide <=> 2-Maleylacetate. cis-4-Carboxymethylenebut-2-en-4-olide + H2O <=> 2-Maleylacetate (R03893, EC 3.1.1.45). Catalysed by carboxymethylenebutenolidase: PAEH1_09965.
  trans-3-Chloro-2-propene-1-ol <=> trans-3-Chloroallyl aldehyde. trans-3-Chloro-2-propene-1-ol + NAD+ <=> trans-3-Chloroallyl aldehyde + NADH + H+ (R05233, EC 1.1.1.1). Catalysed by S-(hydroxymethyl)glutathione dehydrogenase / alcohol dehydrogenase: PAEH1_07600.
  cis-3-Chloro-2-propene-1-ol <=> cis-3-Chloroallyl aldehyde. cis-3-Chloro-2-propene-1-ol + NAD+ <=> cis-3-Chloroallyl aldehyde + NADH + H+ (R05234, EC 1.1.1.1). Catalysed by S-(hydroxymethyl)glutathione dehydrogenase / alcohol dehydrogenase: PAEH1_07600.
  Phenylpropanoate <=> cis-3-(Carboxy-ethyl)-3,5-cyclo-hexadiene-1,2-diol. Phenylpropanoate + Oxygen + NADH + H+ <=> cis-3-(Carboxy-ethyl)-3,5-cyclo-hexadiene-1,2-diol + NAD+ (R06782, EC 1.14.12.19). Catalysed by 3-phenylpropionate/trans-cinnamate dioxygenase ferredoxin reductase component: PAEH1_07615.
  cis-2-Chloro-4-carboxymethylenebut-2-en-1,4-olide <=> 2-Chloromaleylacetate. cis-2-Chloro-4-carboxymethylenebut-2-en-1,4-olide + H2O <=> 2-Chloromaleylacetate (R05511, EC 3.1.1.45). Catalysed by carboxymethylenebutenolidase: PAEH1_09965.
  trans-4-Carboxymethylenebut-2-en-4-olide <=> 2-Maleylacetate. trans-4-Carboxymethylenebut-2-en-4-olide + H2O <=> 2-Maleylacetate (R06838, EC 3.1.1.45). Catalysed by carboxymethylenebutenolidase: PAEH1_09965.
  2,5-Dichloro-carboxymethylenebut-2-en-4-olide <=> 2,5-Dichloro-4-oxohex-2-enedioate. 2,5-Dichloro-carboxymethylenebut-2-en-4-olide + H2O <=> 2,5-Dichloro-4-oxohex-2-enedioate (R06835, EC 3.1.1.45). Catalysed by carboxymethylenebutenolidase: PAEH1_09965.
  4-Hydroxyphenacyl alcohol <=> 4-Hydroxybenzoate. 4-Hydroxyphenacyl alcohol + Oxygen <=> 4-Hydroxybenzoate + Formate (R01305, EC 1.13.11.41). Catalysed by 2,4'-dihydroxyacetophenone dioxygenase: PAEH1_01690, PAEH1_08980.
  1-Hydroxymethylnaphthalene <=> 1-Naphthaldehyde. 1-Hydroxymethylnaphthalene + NAD+ <=> 1-Naphthaldehyde + NADH + H+ (R06917, EC 1.1.1.1). Catalysed by S-(hydroxymethyl)glutathione dehydrogenase / alcohol dehydrogenase: PAEH1_07600.
  (2-Naphthyl)methanol <=> 2-Naphthaldehyde. (2-Naphthyl)methanol + NAD+ <=> 2-Naphthaldehyde + NADH + H+ (R06927, EC 1.1.1.1). Catalysed by S-(hydroxymethyl)glutathione dehydrogenase / alcohol dehydrogenase: PAEH1_07600.
  Phenylacetonitrile <=> Phenylacetic acid. Phenylacetonitrile + 2 H2O <=> Phenylacetic acid + Ammonia (R07855, EC 3.5.5.1). Catalysed by nitrilase: PAEH1_09390.
  Benzonitrile <=> Benzoate. Benzonitrile + 2 H2O <=> Benzoate + Ammonia (R05591, EC 3.5.5.1). Catalysed by nitrilase: PAEH1_09390.
  2-Fluorobenzoate <=> 2-Fluorocyclohexadiene-cis,cis-1,2-diol-1-carboxylate. 2-Fluorobenzoate + NADH + H+ + Oxygen <=> 2-Fluorocyclohexadiene-cis,cis-1,2-diol-1-carboxylate + NAD+ (R08100, EC 1.14.12.10). Catalysed by benzoate/toluate 1,2-dioxygenase subunit beta: PAEH1_10150.
  2-Fluorobenzoate <=> 6-Fluorocyclohexadiene-cis,cis-1,2-diol-1-carboxylate. 2-Fluorobenzoate + NADH + H+ + Oxygen <=> 6-Fluorocyclohexadiene-cis,cis-1,2-diol-1-carboxylate + NAD+ (R08101, EC 1.14.12.10). Catalysed by benzoate/toluate 1,2-dioxygenase subunit beta: PAEH1_10150.
  5-Fluoromuconolactone <=> 2-Maleylacetate. 5-Fluoromuconolactone + H2O <=> 2-Maleylacetate + Hydrofluoric acid (R08120, EC 3.1.1.45). Catalysed by carboxymethylenebutenolidase: PAEH1_09965.
  4-Fluoromuconolactone <=> 2-Maleylacetate. 4-Fluoromuconolactone + H2O <=> 2-Maleylacetate + Hydrofluoric acid (R08121, EC 3.1.1.45). Catalysed by carboxymethylenebutenolidase: PAEH1_09965.
  3-Fluorobenzoate <=> 3-Fluorocyclohexadiene-cis,cis-1,2-diol-1-carboxylate. 3-Fluorobenzoate + NADH + Oxygen + H+ <=> 3-Fluorocyclohexadiene-cis,cis-1,2-diol-1-carboxylate + NAD+ (R08108, EC 1.14.12.10). Catalysed by benzoate/toluate 1,2-dioxygenase subunit beta: PAEH1_10150.
  3-Fluorobenzoate <=> 5-Fluorocyclohexadiene-cis,cis-1,2-diol-1-carboxylate. 3-Fluorobenzoate + NADH + H+ + Oxygen <=> 5-Fluorocyclohexadiene-cis,cis-1,2-diol-1-carboxylate + NAD+ (R08109, EC 1.14.12.10). Catalysed by benzoate/toluate 1,2-dioxygenase subunit beta: PAEH1_10150.
  4-Fluorobenzoate <=> 4-Fluorocyclohexadiene-cis,cis-1,2-diol-1-carboxylate. 4-Fluorobenzoate + NADH + H+ + Oxygen <=> 4-Fluorocyclohexadiene-cis,cis-1,2-diol-1-carboxylate + NAD+ (R08110, EC 1.14.12.10). Catalysed by benzoate/toluate 1,2-dioxygenase subunit beta: PAEH1_10150.
  2,3,5-Trichlorodienelactone <=> 2,3,5-Trichloromaleylacetate. 2,3,5-Trichlorodienelactone + H2O <=> 2,3,5-Trichloromaleylacetate (R09136, EC 3.1.1.45). Catalysed by carboxymethylenebutenolidase: PAEH1_09965.
  3-Chloro-2-methyldienelactone <=> 3-Chloro-2-methylmaleylacetate. 3-Chloro-2-methyldienelactone + H2O <=> 3-Chloro-2-methylmaleylacetate (R09220, EC 3.1.1.45). Catalysed by carboxymethylenebutenolidase: PAEH1_09965.
  2-Chloro-5-methyl-cis-dienelactone <=> 2-Chloro-5-methylmaleylacetate. 2-Chloro-5-methyl-cis-dienelactone + H2O <=> 2-Chloro-5-methylmaleylacetate (R09222, EC 3.1.1.45). Catalysed by carboxymethylenebutenolidase: PAEH1_09965.
  3-O-Methylgallate <=> 2-Pyrone-4,6-dicarboxylate. 3-O-Methylgallate + Oxygen <=> 2-Pyrone-4,6-dicarboxylate + Methanol (R04280, EC 1.13.11.8). Catalysed by protocatechuate 4,5-dioxygenase, alpha chain: PAEH1_07115; protocatechuate 4,5-dioxygenase, beta chain: PAEH1_07110.
  Gallate <=> (1E)-4-Oxobut-1-ene-1,2,4-tricarboxylate. Gallate + Oxygen <=> (1E)-4-Oxobut-1-ene-1,2,4-tricarboxylate (R09565, EC 1.13.11.8). Catalysed by protocatechuate 4,5-dioxygenase, alpha chain: PAEH1_07115; protocatechuate 4,5-dioxygenase, beta chain: PAEH1_07110.
  3-O-Methylgallate <=> 4-Carboxy-2-hydroxy-6-methoxy-6-oxohexa-2,4-dienoate. 3-O-Methylgallate + Oxygen <=> 4-Carboxy-2-hydroxy-6-methoxy-6-oxohexa-2,4-dienoate (R09272, EC 1.13.11.8). Catalysed by protocatechuate 4,5-dioxygenase, alpha chain: PAEH1_07115; protocatechuate 4,5-dioxygenase, beta chain: PAEH1_07110.

[Other genes on the map]
  PAEH1_12005: methylisocitrate lyase [K03417; EC 4.1.3.30]
  PAEH1_04065: nitrate reductase [K03532]
  PAEH1_04055: molecular chaperone TorD [K03533]
  PAEH1_01185: ferredoxin [K04755]
  PAEH1_07610: hypothetical protein [K04755]
  PAEH1_09180: p-hydroxycinnamoyl CoA hydratase/lyase [K18383; EC 4.1.2.61]

[Modules complete in this genome]
  Ectoine biosynthesis, aspartate => ectoine (M00033)
  Sulfide oxidation, sulfide => sulfur (M00985)
